Starch and sucrose metabolism - Rickettsia conorii subsp. heilongjiangensis
KEGG pathway rhe00500
Organism: Rickettsia conorii subsp. heilongjiangensis (Prokaryotes > Bacteria > Alphaproteobacteria > Rickettsia)
The steps and any description are KEGG's general ones. This genome's genes are matched to them by orthology.
Only part of this genome's gene assignments is listed here.
Class: Metabolism > Carbohydrate metabolism

## Reactions
- Cellobiose => D-Glucose. Cellobiose + H2O <=> 2 D-Glucose (R00306, EC 3.2.1.21). Catalysed by beta-glucosidase: Rh054_06015.
- Cellodextrin => Cellobiose + D-Glucose. Cellodextrin + (n-2) H2O <=> (n-2) D-Glucose + Cellobiose (R02887, EC 3.2.1.21). Catalysed by beta-glucosidase: Rh054_06015.
- beta-D-Glucoside => D-Glucose. beta-D-Glucoside + H2O <=> D-Glucose + ROH (R03527, EC 3.2.1.21). Catalysed by beta-glucosidase: Rh054_06015.
